One subsystem of Model Exported from COBRA Toolbox (emilpaulitz/PCM), a genome-scale metabolic model of an organism or community that the file does not name: 4 reactions and 2 genes.

1. H-Ser kinase, EC 2.7.1.39
   Adenosine 5-triphosphate + Homoserine + 0.216762 prot_G00636 => Adenosine 5-diphosphate + H+, proton + O-Phosphohomoserine  (chloroplast)
   Genes: ATTsu_0_2G17320

2. 5-Methyltetrahydropteroyltri-L-glutamate:L-homocysteine S-methyltransferase, EC 2.1.1.14
   5-Methyltetrahydropteroyltri-L-glutamate + Homocysteine + 35.1426 prot_G01301 => L-Methionine + Tetrahydropteroyltri-L-glutamate  (chloroplast)
   Genes: ATTsu_0_5G28600

3. R11100, EC 4.1.99.1, 4.1.99.2, 4.3.1.17, 4.3.3.8
   Dehydroalanine + 0.447799 prot_standard => 2-Iminopropanoate  (chloroplast)
   Note: Evidence and GPR from Uniprot or BRENDA

4. 2-iminopropanoate aminohydrolase, EC 3.5.99.10, 4.1.99.1, 4.1.99.2, 4.3.1.17
   H2O, water + 2-Iminopropanoate + 0.447799 prot_standard => Pyruvate + Ammonia  (chloroplast)
   Note: Evidence and GPR from Uniprot or BRENDA

Subsystem: MetaCyc:L-methionine biosynthesis II